One subsystem of SRR9220508.asm1 (Gibbons-Lab/2021_microbiome_course_data), a genome-scale metabolic model of an organism or community that the file does not name: 15 reactions and 26 genes.
The model file names no subsystems; reactions are grouped by the subsystem or pathway that their identifiers have in BiGG, VMH, KEGG or MetaCyc, so a group may be only a fragment of its pathway.

1. Glucose 6-phosphate dehydrogenase, EC 1.1.1.363, 1.1.1.49
   D-Glucose 6-phosphate + Nicotinamide adenine dinucleotide phosphate <-> 6-phospho-D-glucono-1,5-lactone + H+ + Nicotinamide adenine dinucleotide phosphate - reduced  (cytosol)
   Genes: k141_65_223

2. 6-phosphogluconolactonase, EC 3.1.1.31
   6-phospho-D-glucono-1,5-lactone + H2O -> 6-Phospho-D-gluconate + H+  (cytosol)
   Genes: k141_65_223 or k141_86_167 or k141_86_85

3. 6-phosphogluconate dehydratase, EC 4.2.1.12
   6-Phospho-D-gluconate -> 2-Dehydro-3-deoxy-D-gluconate 6-phosphate + H2O  (cytosol)
   Genes: k141_104_26 or k141_65_222 or k141_65_23

4. 2-dehydro-3-deoxy-phosphogluconate aldolase, EC 4.1.2.14, 4.1.2.55
   2-Dehydro-3-deoxy-D-gluconate 6-phosphate -> Glyceraldehyde 3-phosphate + Pyruvate  (cytosol)
   Genes: k141_132_63 or k141_65_221

5. Transaldolase, EC 2.2.1.2
   Glyceraldehyde 3-phosphate + Sedoheptulose 7-phosphate <-> D-Erythrose 4-phosphate + D-Fructose 6-phosphate  (cytosol)
   Genes: k141_129_185 or k141_138_12 or k141_79_81

6. Sedoheptulose 1,7-bisphosphate D-glyceraldehyde-3-phosphate-lyase, EC 4.1.2.13
   Sedoheptulose 1,7-bisphosphate <-> Dihydroxyacetone phosphate + D-Erythrose 4-phosphate  (cytosol)
   Genes: k141_111_158 or k141_157_127 or k141_30_47 or k141_80_228

7. Transketolase, EC 2.2.1.1
   D-Erythrose 4-phosphate + D-Xylulose 5-phosphate <-> D-Fructose 6-phosphate + Glyceraldehyde 3-phosphate  (cytosol)
   Genes: k141_138_13 or k141_80_213

8. Transketolase, EC 2.2.1.1
   Alpha-D-Ribose 5-phosphate + D-Xylulose 5-phosphate <-> Glyceraldehyde 3-phosphate + Sedoheptulose 7-phosphate  (cytosol)
   Genes: k141_138_13 or k141_80_213

9. Phosphofructokinase (s7p), EC 2.7.1.11
   ATP + Sedoheptulose 7-phosphate -> ADP + H+ + Sedoheptulose 1,7-bisphosphate  (cytosol)
   Genes: k141_79_47

10. Sedoheptulose-bisphosphatase, EC 3.1.3.11, 3.1.3.37
   H2O + Sedoheptulose 1,7-bisphosphate -> Phosphate + Sedoheptulose 7-phosphate  (cytosol)
   Genes: k141_79_56

11. Phosphogluconate dehydrogenase, EC 1.1.1.351, 1.1.1.44
   6-Phospho-D-gluconate + Nicotinamide adenine dinucleotide phosphate -> CO2 + Nicotinamide adenine dinucleotide phosphate - reduced + D-Ribulose 5-phosphate  (cytosol)
   Genes: k141_111_215 or k141_80_7

12. Ribulose 5-phosphate 3-epimerase, EC 5.1.3.1
   D-Ribulose 5-phosphate <-> D-Xylulose 5-phosphate  (cytosol)
   Genes: k141_30_153 or k141_76_82

13. Ribose-5-phosphate isomerase, EC 5.3.1.6
   Alpha-D-Ribose 5-phosphate <-> D-Ribulose 5-phosphate  (cytosol)
   Genes: k141_76_87 or k141_80_243

14. Glucose 6 phosphate isomerase, EC 5.1.3.15, 5.3.1.9
   D-Glucose 6-phosphate <-> Beta D glucose 6 phosphate  (cytosol)
   Genes: k141_76_21

15. Beta-D-Glucose-6-phosphate NADP+ 1-oxoreductase, EC 1.1.1.363, 1.1.1.49
   Beta D glucose 6 phosphate + Nicotinamide adenine dinucleotide phosphate -> 6-phospho-D-glucono-1,5-lactone + H+ + Nicotinamide adenine dinucleotide phosphate - reduced  (cytosol)
   Genes: k141_65_223

Genes: k141_132_63, k141_65_221, k141_104_26, k141_65_222, k141_65_23, k141_111_158, k141_157_127, k141_30_47, k141_80_228, k141_65_223, k141_76_21, k141_111_215, k141_80_7, k141_79_47, k141_86_167, k141_86_85, k141_30_153, k141_76_82, k141_76_87, k141_80_243, k141_79_56, k141_129_185, k141_138_12, k141_79_81, k141_138_13, k141_80_213

Subsystem: Pentose phosphate pathway